One subsystem of P_copri_DSM18205 (cumbof/muODE), a genome-scale metabolic model of an organism or community that the file does not name: 7 reactions and 5 genes.

reaction | equation | compartment | EC | gene rule | PMID
(S)-Lactate:ferricytochrome-c 2-oxidoreductase | 2 Cytochrome c3+ + L-Lactate => 2 H+ + Pyruvate + 2 Cytochrome c2+ | cytosol | 1.1.2.3 | NZ_GG662007_1_393 | -
pyruvate ferredoxin oxidoreductase | H+ + CO2 + Acetyl-CoA + 2 Reducedferredoxin <=> Pyruvate + CoA + 2 Oxidizedferredoxin | cytosol | 1.2.7.1 | - | -
PDH2 | 2 H+ + Pyruvate + FMN + CoA => CO2 + Acetyl-CoA + FMNH2 | cytosol | 1.2.7.1 | - | -
acetyl-CoA:phosphate acetyltransferase | Phosphate + Acetyl-CoA <=> CoA + Acetylphosphate | cytosol | 2.3.1.8 | NZ_GG662006_1_20 or NZ_GG662010_1_113 | -
ATP:acetate phosphotransferase | ATP + Acetate <=> ADP + Acetylphosphate | cytosol | 2.7.2.1 | NZ_GG662010_1_114 or NZ_GG662011_1_18 | -
2-oxobutanoate:ferredoxin 2-oxidoreductase (CoA-propionylating) | CoA + 2-Oxobutyrate + 2 Oxidizedferredoxin => H+ + CO2 + Propionyl-CoA + 2 Reducedferredoxin | cytosol | 1.2.7.1 | - | -
ATP:propanoate phosphotransferase | ATP + Propionate <=> ADP + Propionyl phosphate | cytosol | 2.7.2.15, 2.7.2.1 | NZ_GG662010_1_114 or NZ_GG662011_1_18 | -

Genes: NZ_GG662007_1_393, NZ_GG662006_1_20, NZ_GG662010_1_113, NZ_GG662010_1_114, NZ_GG662011_1_18

Subsystem: lactate fermentation to acetate, CO2 and hydrogen (Desulfovibrionales)